Paracoccus_newNamespaces_cFBA (Riemer1818/cattlelyst_models_2021): Limonene and pinene degradation
Organism: Paracoccus denitrificans
3 reactions and 2 genes.
The model file names no subsystems; reactions are grouped by the subsystem or pathway that their identifiers have in BiGG, VMH, KEGG or MetaCyc, so a group may be only a fragment of its pathway.

- H2O + NAD + trans-2-Methyl-5-isopropylhexa-2,5-dienal <-> 2 H+ + NADH + trans-2-Methyl-5-isopropylhexa-2,5-dienoic acid in the cytosol. trans-2-Methyl-5-isopropylhexa-2,5-dienal dehydrogenase (EC 1.2.1.-), encoded by fig|266.10.peg.2539.
- H2O + NAD + cis-2-Methyl-5-isopropylhexa-2,5-dienal <-> 2 H+ + NADH + cis-2-Methyl-5-isopropylhexa-2,5-dienoic acid in the cytosol. cis-2-Methyl-5-isopropylhexa-2,5-dienal dehydrogenase (EC 1.2.1.-), encoded by fig|266.10.peg.2539.
- H2O + 3-Isopropylbut-3-enoyl-CoA <-> 2 H+ + CoA + 3-Isopropylbut-3-enoic acid in the cytosol. 3-Isopropylbut-3-enoyl-CoA thioesterase (EC 3.1.2.-), encoded by fig|266.10.peg.2615.

Genes: fig|266.10.peg.2539, fig|266.10.peg.2615